One subsystem of Generated by homology with MetaCyc database (JunGeng/Microbiota-D3), a genome-scale metabolic model of Pseudocoprococcus catus: 4 reactions and 5 genes.

1. fumarase;fumarate hydratase;fumarase C;fumarase A;fumarase B, EC 4.2.1.2
   (S)-malate ⇌ fumarate + H2O  (system)
   Genes: WP_117528542.1
   Rhea 12463; KEGG R01082

2. citrate synthase, EC 2.3.3.16, 2.3.3.1
   acetyl-CoA + oxaloacetate + H2O → citrate + coenzyme A + H+  (system)
   Genes: WP_117529307.1
   Rhea 16846; KEGG R00351

3. isocitrate dehydrogenase;NADP-dependent isocitrate dehydrogenase;NADP+-dependent isocitrate dehydrogenase, EC 1.1.1.42
   NADP+ + D-threo-isocitrate ⇌ 2-oxoglutarate + CO2 + NADPH  (system)
   Genes: WP_117526645.1
   Rhea 19632; KEGG R00267

4. 2-oxoglutarate synthase;2-oxoglutarate:acceptor oxidoreductase;2-oxoglutarate:ferredoxin oxidoreductase, EC 1.2.7.3
   2-oxoglutarate + coenzyme A + 2 Oxidized-ferredoxins ⇌ CO2 + H+ + 2 Reduced-ferredoxins + succinyl-CoA  (system)
   Genes: WP_117528576.1 or WP_117528577.1
   Rhea 17300; KEGG R01197

Genes: WP_117528542.1, WP_117529307.1, WP_117528576.1, WP_117528577.1, WP_117526645.1

Subsystem: TCA cycle VIII (helicobacter)